One subsystem of model_Cauris2020 (icakin/Candidas), a genome-scale metabolic model of an organism or community that the file does not name: 179 reactions and 148 genes (part 1 of 2).

reaction | equation | compartment | EC | gene rule | PMID
2-Phospho-D-glycerate <=> Phosphoenolpyruvate + H2O | C00631_2-Phospho-D-glycerate ⇌ C00074_Phosphoenolpyruvate + C00001 | cytoplasmic | 4.2.1.11 | XP_025342243.1 | -
S-Formylglutathione + H2O => Formate + Glutathione | C01031_S-Formylglutathione + C00001 → C00058_Formate + C00051_Glutathione | cytoplasmic | 3.1.2.12 | XP_025340056.1 | -
Glutathione + Formaldehyde => S-(Hydroxymethyl)glutathione | C00051_Glutathione + C00067_Formaldehyde → C14180_S-(Hydroxymethyl)glutathione | cytoplasmic | 4.4.1.22 | - | -
S-(Hydroxymethyl)glutathione + NAD+ => S-Formylglutathione + NADH + H+ | C14180_S-(Hydroxymethyl)glutathione + C00003_NAD+ → C00004_NADH + C01031_S-Formylglutathione + C00080_H+ | cytoplasmic | 1.1.1.284 | XP_025341281.1 | -
L-Glutamate + NAD+ + H2O <=> 2-Oxoglutarate + Ammonia + NADH + H+ | C00003_NAD+ + C00025_L-Glutamate + C00001 ⇌ C00014_Ammonia + C00026_2-Oxoglutarate + C00004_NADH + C00080_H+ | cytoplasmic | 1.4.1.2, 1.4.1.3, 1.4.1.14 | XP_025341877.1 | -
cis-3-Chloro-2-propene-1-ol + NAD+ <=> cis-3-Chloroallyl aldehyde + NADH + H+ | C06612_cis-3-Chloro-2-propene-1-ol + C00003_NAD+ ⇌ C00004_NADH + C00080_H+ + C16348_cis-3-Chloroallyl aldehyde | cytoplasmic | 1.1.1.1 | XP_025340682.1 or XP_025340730.1 or XP_025341281.1 or XP_025341719.1 | -
Ethanol + NAD+ <=> Acetaldehyde + NADH + H+ | C00003_NAD+ + C00469_Ethanol ⇌ C00004_NADH + C00084_Acetaldehyde + C00080_H+ | cytoplasmic | 1.1.1.1, 1.1.1.71 | XP_025340682.1 or XP_025340730.1 or XP_025341281.1 or XP_025341719.1 | -
NAD+ + Succinate <=> NADH + H+ + Fumarate | C00042_Succinate + C00003_NAD+ ⇌ C00004_NADH + C00080_H+ + C00122_Fumarate | cytoplasmic | 1.3.1.6 | XP_025339979.1 or XP_025340151.1 | -
NAD+ + (S)-Malate <=> NADH + Oxaloacetate + H+ | C00003_NAD+ + C00149_(S)-Malate ⇌ C00036_Oxaloacetate + C00004_NADH + C00080_H+ | cytoplasmic | 1.1.1.37, 1.1.1.299 | XP_025339631.1 | -
(2R)-3-Sulfolactate + NAD+ <=> 3-Sulfopyruvate + NADH + H+ | C11537_(2R)-3-Sulfolactate + C00003_NAD+ ⇌ C00004_NADH + C05528_3-Sulfopyruvate + C00080_H+ | cytoplasmic | 1.1.1.37, 1.1.1.337 | XP_025339631.1 | -
3-Phospho-D-glycerate + NAD+ <=> 3-Phosphonooxypyruvate + NADH + H+ | C00003_NAD+ + C00197_3-Phospho-D-glycerate ⇌ C03232_3-Phosphonooxypyruvate + C00004_NADH + C00080_H+ | cytoplasmic | 1.1.1.95 | XP_025342378.1 | -
Phenylacetaldehyde + NAD+ + H2O <=> Phenylacetic acid + NADH + H+ | C00003_NAD+ + C00601_Phenylacetaldehyde + C00001 ⇌ C00004_NADH + C00080_H+ + C07086_Phenylacetic acid | cytoplasmic | 1.2.1.39 | - | -
(2-Naphthyl)methanol + NAD+ <=> 2-Naphthaldehyde + NADH + H+ | C00003_NAD+ + C02909_(2-Naphthyl)methanol ⇌ C00004_NADH + C14099_2-Naphthaldehyde + C00080_H+ | cytoplasmic | 1.1.1.1 | XP_025340682.1 or XP_025340730.1 or XP_025341281.1 or XP_025341719.1 | -
Chloroacetaldehyde + NAD+ + H2O <=> Chloroacetic acid + NADH + H+ | C00003_NAD+ + C06754_Chloroacetaldehyde + C00001 ⇌ C06755_Chloroacetic acid + C00004_NADH + C00080_H+ | cytoplasmic | 1.2.1.3 | XP_025340335.1 or XP_025343288.1 or XP_025343693.1 | -
5-Methyltetrahydrofolate + NAD+ <=> 5,10-Methylenetetrahydrofolate + NADH + H+ | C00003_NAD+ + C00440_5-Methyltetrahydrofolate ⇌ C00143_5,10-Methylenetetrahydrofolate + C00004_NADH + C00080_H+ | cytoplasmic | 1.5.1.20 | XP_025342293.1 or XP_025343176.1 | -
D-Glycerate + NAD+ <=> Hydroxypyruvate + NADH + H+ | C00003_NAD+ + C00258_D-Glycerate ⇌ C00004_NADH + C00168_Hydroxypyruvate + C00080_H+ | cytoplasmic | 1.1.1.29, 1.1.1.26 | XP_025340417.1 or XP_025340439.1 or XP_025341008.1 or XP_025341358.1 | -
L-Rhamnofuranose + NAD+ <=> L-Rhamnono-1,4-lactone + NADH + H+ | C02431_L-Rhamnofuranose + C00003_NAD+ ⇌ C00004_NADH + C00080_H+ + C02991_L-Rhamnono-1,4-lactone | cytoplasmic | 1.1.1.173 | XP_025341984.1 | -
1-Hydroxymethylnaphthalene + NAD+ <=> 1-Naphthaldehyde + NADH + H+ | C00003_NAD+ + C14089_1-Hydroxymethylnaphthalene ⇌ C00004_NADH + C14090_1-Naphthaldehyde + C00080_H+ | cytoplasmic | 1.1.1.1 | XP_025340682.1 or XP_025340730.1 or XP_025341281.1 or XP_025341719.1 | -
trans-3-Chloro-2-propene-1-ol + NAD+ <=> trans-3-Chloroallyl aldehyde + NADH + H+ | C06611_trans-3-Chloro-2-propene-1-ol + C00003_NAD+ ⇌ C00004_NADH + C00080_H+ + C06613_trans-3-Chloroallyl aldehyde | cytoplasmic | 1.1.1.1 | XP_025340682.1 or XP_025340730.1 or XP_025341281.1 or XP_025341719.1 | -
Homoisocitrate + NAD+ <=> 2-Oxoadipate + CO2 + NADH + H+ | C05662_Homoisocitrate + C00003_NAD+ ⇌ C00004_NADH + C00322_2-Oxoadipate + C00080_H+ + C00011 | cytoplasmic | 1.1.1.87, 1.1.1.286 | XP_025339622.1 | -
D-Glyceraldehyde 3-phosphate + Orthophosphate + NAD+ <=> 3-Phospho-D-glyceroyl phosphate + NADH + H+ | C00118_D-Glyceraldehyde 3-phosphate + C00003_NAD+ + C00009_Orthophosphate ⇌ C00004_NADH + C00080_H+ + C00236_3-Phospho-D-glyceroyl phosphate | cytoplasmic | 1.2.1.59, 1.2.1.12 | XP_025340452.1 or XP_025344088.1 | -
Precorrin 2 + NAD+ <=> Sirohydrochlorin + NADH + H+ | C00003_NAD+ + C02463_Precorrin 2 ⇌ C05778_Sirohydrochlorin + C00004_NADH + C00080_H+ | cytoplasmic | 1.3.1.76 | XP_025344558.1 | -
L-Glutamate + NADP+ + H2O <=> 2-Oxoglutarate + Ammonia + NADPH + H+ | C00025_L-Glutamate + C00006_NADP+ + C00001 ⇌ C00014_Ammonia + C00005_NADPH + C00026_2-Oxoglutarate + C00080_H+ | cytoplasmic | 1.4.1.4, 1.4.1.3, 1.4.1.13 | XP_025339610.1 or XP_025339952.1 | -
Pyridoxine + NADP+ <=> Pyridoxal + NADPH + H+ | C00314_Pyridoxine + C00006_NADP+ ⇌ C00005_NADPH + C00080_H+ + C00250_Pyridoxal | cytoplasmic | 1.1.1.65 | XP_025340417.1 or XP_025340439.1 or XP_025341008.1 or XP_025341358.1 | -
L-Homoserine + NADP+ <=> L-Aspartate 4-semialdehyde + NADPH + H+ | C00263_L-Homoserine + C00006_NADP+ ⇌ C00005_NADPH + C00441_L-Aspartate 4-semialdehyde + C00080_H+ | cytoplasmic | 1.1.1.3 | XP_025340417.1 or XP_025340439.1 or XP_025341008.1 or XP_025341358.1 | -
2 L-Glutamate + NADP+ <=> L-Glutamine + 2-Oxoglutarate + NADPH + H+ | 2 C00025_L-Glutamate + C00006_NADP+ ⇌ C00005_NADPH + C00026_2-Oxoglutarate + C00064_L-Glutamine + C00080_H+ | cytoplasmic | 1.4.1.13 | XP_025339952.1 | -
Isocitrate + NADP+ <=> Oxalosuccinate + NADPH + H+ | C00006_NADP+ + C00311_Isocitrate ⇌ C00005_NADPH + C05379_Oxalosuccinate + C00080_H+ | cytoplasmic | 1.1.1.42 | XP_025339834.1 or XP_025341569.1 | -
Acetaldehyde + NADP+ + H2O <=> Acetate + NADPH + H+ | C00084_Acetaldehyde + C00006_NADP+ + C00001 ⇌ C00005_NADPH + C00080_H+ + C00033_Acetate | cytoplasmic | 1.2.1.4 | - | -
NADPH + H+ + 4-Phospho-L-aspartate => Orthophosphate + NADP+ + L-Aspartate 4-semialdehyde | C00005_NADPH + C00080_H+ + C03082_4-Phospho-L-aspartate → C00441_L-Aspartate 4-semialdehyde + C00009_Orthophosphate + C00006_NADP+ | cytoplasmic | 1.2.1.11 | XP_025340761.1 | -
Succinate semialdehyde + NADP+ + H2O => Succinate + NADPH + H+ | C00232_Succinate semialdehyde + C00006_NADP+ + C00001 → C00005_NADPH + C00042_Succinate + C00080_H+ | cytoplasmic | 1.2.1.79, 1.2.1.16 | XP_025341251.1 or XP_025344650.1 | -
5-Methyltetrahydrofolate + NADP+ <=> 5,10-Methylenetetrahydrofolate + NADPH + H+ | C00006_NADP+ + C00440_5-Methyltetrahydrofolate ⇌ C00005_NADPH + C00143_5,10-Methylenetetrahydrofolate + C00080_H+ | cytoplasmic | 2.1.2.7 | XP_025342293.1 | -
Isocitrate + NADP+ <=> 2-Oxoglutarate + CO2 + NADPH + H+ | C00006_NADP+ + C00311_Isocitrate ⇌ C00005_NADPH + C00026_2-Oxoglutarate + C00080_H+ + C00011 | cytoplasmic | 1.1.1.42 | XP_025339834.1 or XP_025341569.1 | -
Sulfite + 3 NADPH + 3 H+ => Hydrogen sulfide + 3 NADP+ + 3 H2O | C00094_Sulfite + 3 C00005_NADPH + 3 C00080_H+ → C00283_Hydrogen sulfide + 3 C00006_NADP+ + 3 C00001 | cytoplasmic | 1.8.1.2 | XP_025344085.1 | -
cis-4-Carboxymethylenebut-2-en-4-olide + H2O <=> 2-Maleylacetate | C04431_cis-4-Carboxymethylenebut-2-en-4-olide + C00001 ⇌ C02222_2-Maleylacetate | cytoplasmic | 3.1.1.45 | XP_025343544.1 | -
5-Fluoromuconolactone + H2O <=> 2-Maleylacetate + Hydrofluoric acid | C16477_5-Fluoromuconolactone + C00001 ⇌ C02222_2-Maleylacetate + C16487_Hydrofluoric acid | cytoplasmic | 3.1.1.45 | XP_025343544.1 | -
4-Fluoromuconolactone + H2O <=> 2-Maleylacetate + Hydrofluoric acid | C16476_4-Fluoromuconolactone + C00001 ⇌ C02222_2-Maleylacetate + C16487_Hydrofluoric acid | cytoplasmic | 3.1.1.45 | XP_025343544.1 | -
trans-4-Carboxymethylenebut-2-en-4-olide + H2O <=> 2-Maleylacetate | C12838_trans-4-Carboxymethylenebut-2-en-4-olide + C00001 ⇌ C02222_2-Maleylacetate | cytoplasmic | 3.1.1.45 | XP_025343544.1 | -
O-Phospho-L-homoserine + H2O => L-Threonine + Orthophosphate | C01102_O-Phospho-L-homoserine + C00001 → C00188_L-Threonine + C00009_Orthophosphate | cytoplasmic | 4.2.3.1 | XP_025344615.1 | -
ADP + Sulfate <=> Orthophosphate + Adenylyl sulfate | C00008_ADP + C00059_Sulfate ⇌ C00224_Adenylyl sulfate + C00009_Orthophosphate | cytoplasmic | 2.7.7.5 | XP_025344278.1 | -
Tetrahydrofolate + Formate + ATP <=> ADP + Orthophosphate + 10-Formyltetrahydrofolate | C00101_Tetrahydrofolate + C00058_Formate + C00002_ATP ⇌ C00008_ADP + C00009_Orthophosphate + C00234_10-Formyltetrahydrofolate | cytoplasmic | 6.3.4.3 | XP_025341200.1 or XP_025342445.1 | -
ATP + beta-D-Glucose <=> ADP + beta-D-Glucose 6-phosphate | C00002_ATP + C00221_beta-D-Glucose ⇌ C01172_beta-D-Glucose 6-phosphate + C00008_ADP | cytoplasmic | 2.7.1.2, 2.7.1.1 | XP_025342548.1 or XP_025343090.1 or XP_025343315.1 | -
ATP + 3-Phospho-D-glycerate <=> ADP + 3-Phospho-D-glyceroyl phosphate | C00002_ATP + C00197_3-Phospho-D-glycerate ⇌ C00008_ADP + C00236_3-Phospho-D-glyceroyl phosphate | cytoplasmic | 2.7.2.3 | XP_025341015.1 | -
ATP + L-Homoserine <=> ADP + O-Phospho-L-homoserine | C00263_L-Homoserine + C00002_ATP ⇌ C01102_O-Phospho-L-homoserine + C00008_ADP | cytoplasmic | 2.7.1.39 | XP_025344293.1 | -
ADP + Phosphoenolpyruvate => ATP + Pyruvate | C00008_ADP + C00074_Phosphoenolpyruvate → C00002_ATP + C00022_Pyruvate | cytoplasmic | 2.7.1.40 | XP_025340747.1 | -
ATP + D-Fructose 6-phosphate => ADP + D-Fructose 1,6-bisphosphate | C00002_ATP + C00085_D-Fructose 6-phosphate → C00008_ADP + C00354_D-Fructose 1,6-bisphosphate | cytoplasmic | 1.14.14.30 | XP_025340245.1 or XP_025341699.1 | -
D-Fructose 1,6-bisphosphate + H2O => D-Fructose 6-phosphate + Orthophosphate | C00354_D-Fructose 1,6-bisphosphate + C00001 → C00009_Orthophosphate + C00085_D-Fructose 6-phosphate | cytoplasmic | 3.1.3.11 | XP_025342485.1 | -
D-Fructose 6-phosphate + D-Glyceraldehyde 3-phosphate <=> D-Erythrose 4-phosphate + D-Xylulose 5-phosphate | C00118_D-Glyceraldehyde 3-phosphate + C00085_D-Fructose 6-phosphate ⇌ C00279_D-Erythrose 4-phosphate + C00231_D-Xylulose 5-phosphate | cytoplasmic | 2.2.1.1 | XP_025340731.1 | -
Sedoheptulose 7-phosphate + D-Glyceraldehyde 3-phosphate <=> D-Ribose 5-phosphate + D-Xylulose 5-phosphate | C05382_Sedoheptulose 7-phosphate + C00118_D-Glyceraldehyde 3-phosphate ⇌ C00231_D-Xylulose 5-phosphate + C00117_D-Ribose 5-phosphate | cytoplasmic | 2.2.1.1 | XP_025340731.1 | -
D-Ribose 5-phosphate <=> D-Ribulose 5-phosphate | C00117_D-Ribose 5-phosphate ⇌ C00199_D-Ribulose 5-phosphate | cytoplasmic | 5.3.1.6 | XP_025342165.1 | -
D-Ribulose 5-phosphate <=> D-Xylulose 5-phosphate | C00199_D-Ribulose 5-phosphate ⇌ C00231_D-Xylulose 5-phosphate | cytoplasmic | 5.1.3.1 | XP_025339753.1 | -
beta-D-Fructose 6-phosphate + D-Glyceraldehyde 3-phosphate <=> D-Erythrose 4-phosphate + D-Xylulose 5-phosphate | C05345_beta-D-Fructose 6-phosphate + C00118_D-Glyceraldehyde 3-phosphate ⇌ C00279_D-Erythrose 4-phosphate + C00231_D-Xylulose 5-phosphate | cytoplasmic | 2.2.1.1 | XP_025340731.1 | -
Sedoheptulose 7-phosphate + D-Glyceraldehyde 3-phosphate <=> D-Erythrose 4-phosphate + beta-D-Fructose 6-phosphate | C05382_Sedoheptulose 7-phosphate + C00118_D-Glyceraldehyde 3-phosphate ⇌ C00279_D-Erythrose 4-phosphate + C05345_beta-D-Fructose 6-phosphate | cytoplasmic | 2.2.1.2 | XP_025342550.1 | -
Sedoheptulose 1,7-bisphosphate <=> Glycerone phosphate + D-Erythrose 4-phosphate | C00447_Sedoheptulose 1,7-bisphosphate ⇌ C00111_Glycerone phosphate + C00279_D-Erythrose 4-phosphate | cytoplasmic | 4.1.2.13 | XP_025342563.1 | -
beta-D-Fructose 1,6-bisphosphate <=> Glycerone phosphate + D-Glyceraldehyde 3-phosphate | C05378_beta-D-Fructose 1,6-bisphosphate ⇌ C00111_Glycerone phosphate + C00118_D-Glyceraldehyde 3-phosphate | cytoplasmic | 4.1.2.13 | XP_025342563.1 | -
D-Fructose 1-phosphate <=> Glycerone phosphate + D-Glyceraldehyde | C01094_D-Fructose 1-phosphate ⇌ C00111_Glycerone phosphate + C00577_D-Glyceraldehyde | cytoplasmic | 4.1.2.13 | XP_025342563.1 | -
D-Glyceraldehyde 3-phosphate <=> Glycerone phosphate | C00118_D-Glyceraldehyde 3-phosphate ⇌ C00111_Glycerone phosphate | cytoplasmic | 2.4.1.205 | XP_025341029.1 | -
D-Fructose 1,6-bisphosphate <=> Glycerone phosphate + D-Glyceraldehyde 3-phosphate | C00354_D-Fructose 1,6-bisphosphate ⇌ C00111_Glycerone phosphate + C00118_D-Glyceraldehyde 3-phosphate | cytoplasmic | 4.1.2.13 | XP_025342563.1 | -
ATP + beta-D-Fructose 6-phosphate => ADP + beta-D-Fructose 1,6-bisphosphate | C00002_ATP + C05345_beta-D-Fructose 6-phosphate → C05378_beta-D-Fructose 1,6-bisphosphate + C00008_ADP | cytoplasmic | 2.7.1.11 | XP_025340245.1 or XP_025341699.1 | -
beta-D-Fructose 1,6-bisphosphate + H2O => beta-D-Fructose 6-phosphate + Orthophosphate | C05378_beta-D-Fructose 1,6-bisphosphate + C00001 → C05345_beta-D-Fructose 6-phosphate + C00009_Orthophosphate | cytoplasmic | 3.1.3.11 | XP_025342485.1 | -
beta-D-Glucose 6-phosphate <=> beta-D-Fructose 6-phosphate | C01172_beta-D-Glucose 6-phosphate ⇌ C05345_beta-D-Fructose 6-phosphate | cytoplasmic | 5.3.1.9 | XP_025339672.1 | -
alpha-D-Glucose 6-phosphate <=> beta-D-Fructose 6-phosphate | C00668_alpha-D-Glucose 6-phosphate ⇌ C05345_beta-D-Fructose 6-phosphate | cytoplasmic | 5.3.1.9 | XP_025339672.1 | -
ATP + D-Ribose 5-phosphate <=> AMP + 5-Phospho-alpha-D-ribose 1-diphosphate | C00002_ATP + C00117_D-Ribose 5-phosphate ⇌ C00020_AMP + C00119_5-Phospho-alpha-D-ribose 1-diphosphate | cytoplasmic | 2.7.6.1 | XP_025340933.1 or XP_025341871.1 or XP_025342004.1 or XP_025344156.1 | -
ATP + Oxaloacetate => ADP + Phosphoenolpyruvate + CO2 | C00036_Oxaloacetate + C00002_ATP → C00008_ADP + C00074_Phosphoenolpyruvate + C00011 | cytoplasmic | 5.1.1.24 | XP_025341195.1 | -
1,3,7-Trimethyluric acid + Oxygen + 2 H2O <=> 3,6,8-Trimethylallantoin + CO2 + Hydrogen peroxide | C00007_Oxygen + C16361_1,3,7-Trimethyluric acid + 2 C00001 ⇌ C00027_Hydrogen peroxide + C16362_3,6,8-Trimethylallantoin + C00011 | cytoplasmic | 1.7.3.3 | XP_025342819.1 | -
Pyridoxamine + H2O + Oxygen <=> Pyridoxal + Ammonia + Hydrogen peroxide | C00007_Oxygen + C00534_Pyridoxamine + C00001 ⇌ C00014_Ammonia + C00027_Hydrogen peroxide + C00250_Pyridoxal | cytoplasmic | 1.4.3.5 | XP_025339716.1 or XP_025344481.1 | -
2-Phenylacetamide + H2O <=> Phenylacetic acid + Ammonia | C02505_2-Phenylacetamide + C00001 ⇌ C00014_Ammonia + C07086_Phenylacetic acid | cytoplasmic | 1.2.1.3 | XP_025344152.1 or XP_025344428.1 | -
ATP + L-Glutamate + Ammonia => ADP + Orthophosphate + L-Glutamine | C00014_Ammonia + C00002_ATP + C00025_L-Glutamate → C00008_ADP + C00064_L-Glutamine + C00009_Orthophosphate | cytoplasmic | 6.3.1.2 | XP_025344736.1 | -
Urate + Oxygen + H2O <=> 5-Hydroxyisourate + Hydrogen peroxide | C00366_Urate + C00007_Oxygen + C00001 ⇌ C00027_Hydrogen peroxide + C11821_5-Hydroxyisourate | cytoplasmic | 1.7.3.3 | XP_025342819.1 | -
2 2,3,6-Trihydroxypyridine + 2 Oxygen <=> Blue pigment + 2 Hydrogen peroxide | 2 C00007_Oxygen + 2 C03458_2,3,6-Trihydroxypyridine ⇌ 2 C00027_Hydrogen peroxide + C16152_Blue pigment | cytoplasmic | 1.3.3.6 | XP_025340743.1 or XP_025340904.1 or XP_025340905.1 | -
ATP + tRNA(Glu) + L-Glutamate => Diphosphate + L-Glutamyl-tRNA(Glu) + AMP | C01641_tRNA(Glu) + C00002_ATP + C00025_L-Glutamate → C00020_AMP + C00013_Diphosphate + C02987_L-Glutamyl-tRNA(Glu) | cytoplasmic | 6.1.1.24 | XP_025342339.1 | -
ATP + Sulfate <=> Diphosphate + Adenylyl sulfate | C00059_Sulfate + C00002_ATP ⇌ C00224_Adenylyl sulfate + C00013_Diphosphate | cytoplasmic | 2.7.7.4 | XP_025343523.1 | -
ATP + Adenylyl sulfate => ADP + 3'-Phosphoadenylyl sulfate | C00002_ATP + C00224_Adenylyl sulfate → C00008_ADP + C00053_3'-Phosphoadenylyl sulfate | cytoplasmic | 2.7.1.25 | XP_025344429.1 | -
3'-Phosphoadenylyl sulfate + H2O => Adenylyl sulfate + Orthophosphate | C00053_3'-Phosphoadenylyl sulfate + C00001 → C00224_Adenylyl sulfate + C00009_Orthophosphate | cytoplasmic | 3.1.3.7 | XP_025340955.1 | -
Thioredoxin + 3'-Phosphoadenylyl sulfate => Thioredoxin disulfide + Sulfite + Adenosine 3',5'-bisphosphate | C00342_Thioredoxin + C00053_3'-Phosphoadenylyl sulfate → C00094_Sulfite + C00054_Adenosine 3',5'-bisphosphate + C00343_Thioredoxin disulfide | cytoplasmic | 1.8.4.8 | XP_025342625.1 | -
Thiosulfate + Cyanide ion <=> Sulfite + Thiocyanate | C00177_Cyanide ion + C00320_Thiosulfate + 2 C00080_H+ ⇌ C00094_Sulfite + C01755_Thiocyanate | cytoplasmic | 2.8.1.1 | XP_025343096.1 | -
ATP + Acetyl-CoA + H+ + HCO3- => Orthophosphate + ADP + Malonyl-CoA | C00024_Acetyl-CoA + C00002_ATP + C00080_H+ + C00288_HCO3- → C00008_ADP + C00009_Orthophosphate + C00083_Malonyl-CoA | cytoplasmic | 6.4.1.2 | XP_025339867.1 | -
ATP + Glycerone => ADP + Glycerone phosphate | C00184_Glycerone + C00002_ATP → C00008_ADP + C00111_Glycerone phosphate | cytoplasmic | 2.7.1.29 | XP_025344224.1 | -
ATP + Acetate + CoA => AMP + Diphosphate + Acetyl-CoA | C00002_ATP + C00010_CoA + C00033_Acetate → C00024_Acetyl-CoA + C00020_AMP + C00013_Diphosphate | cytoplasmic | 6.2.1.1 | XP_025340510.1 or XP_025342973.1 | -
Benzoylacetyl-CoA + CoA <=> Benzoyl-CoA + Acetyl-CoA | C07118_Benzoylacetyl-CoA + C00010_CoA ⇌ C00024_Acetyl-CoA + C00512_Benzoyl-CoA | cytoplasmic | 2.3.1.16 | XP_025339641.1 or XP_025341509.1 or XP_025341523.1 or XP_025342531.1 or XP_025342789.1 or XP_025344008.1 or XP_025344328.1 or XP_025344518.1 | -
(R)-2-Hydroxybutane-1,2,4-tricarboxylate + CoA => Acetyl-CoA + H2O + 2-Oxoglutarate | C00024_Acetyl-CoA + C00026_2-Oxoglutarate + C00001 → C00010_CoA + C01251_(R)-2-Hydroxybutane-1,2,4-tricarboxylate | cytoplasmic | - | XP_025342007.1 or XP_025343668.1 | -
Succinyl-CoA + Acetyl-CoA <=> CoA + 3-Oxoadipyl-CoA | C00091_Succinyl-CoA + C00024_Acetyl-CoA ⇌ C00010_CoA + C02232_3-Oxoadipyl-CoA | cytoplasmic | 2.3.1.174, 2.3.1.16 | XP_025339641.1 or XP_025341509.1 or XP_025341523.1 or XP_025342531.1 or XP_025342789.1 or XP_025344008.1 or XP_025344328.1 or XP_025344518.1 | -
2-Oxoglutarate + CoA + NAD+ => Succinyl-CoA + CO2 + NADH + H+ | C00026_2-Oxoglutarate + C00010_CoA + C00003_NAD+ → C00091_Succinyl-CoA + C00004_NADH + C00080_H+ + C00011 | cytoplasmic | 2.3.1.61 | XP_025339830.1 or XP_025340084.1 or XP_025343511.1 | -
cis-3-Chloroallyl aldehyde + H2O <=> cis-3-Chloroacrylic acid + 2 H+ | C16348_cis-3-Chloroallyl aldehyde + C00001 ⇌ 2 C00080_H+ + C06615_cis-3-Chloroacrylic acid | cytoplasmic | 1.2.1.3 | XP_025340335.1 or XP_025343288.1 or XP_025343693.1 | -
trans-3-Chloroallyl aldehyde + H2O <=> trans-3-Chloroacrylic acid + 2 H+ | C06613_trans-3-Chloroallyl aldehyde + C00001 ⇌ C06614_trans-3-Chloroacrylic acid + 2 C00080_H+ | cytoplasmic | 2.3.1.16 | XP_025340335.1 or XP_025343288.1 or XP_025343693.1 | -
3-Oxopimeloyl-CoA + CoA <=> Glutaryl-CoA + Acetyl-CoA | C06715_3-Oxopimeloyl-CoA + C00010_CoA ⇌ C00024_Acetyl-CoA + C00527_Glutaryl-CoA | cytoplasmic | 2.3.1.16 | XP_025339641.1 or XP_025341509.1 or XP_025341523.1 or XP_025342531.1 or XP_025342789.1 or XP_025344008.1 or XP_025344328.1 or XP_025344518.1 | -

Subsystem: Microbial metabolism in diverse environments